Proteus_mirabilis_HI4320_SEED_model (emmamglass/reconstructor): Primary bile acid biosynthesis
Organism: Proteus mirabilis HI4320
6 reactions and 5 genes.
The model file names no subsystems; reactions are grouped by the subsystem or pathway that their identifiers have in BiGG, VMH, KEGG or MetaCyc, so a group may be only a fragment of its pathway.

reaction | equation | compartment | EC | gene rule | PMID
rxn02796_c0: chenodeoxycholoyltaurine amidohydrolase | H2O + Taurochenodeoxycholate <=> Taurine + Chenodiol | cytosol_0 | 3.5.1.24, 3.5.1.74 | fig|529507.6.peg.1550 or fig|529507.6.peg.3289 or fig|529507.6.peg.2253 | -
rxn02015_c0: Taurocholate amidohydrolase | H2O + Taurocholate <=> Taurine + Cholate | cytosol_0 | 3.5.1.24 | fig|529507.6.peg.2253 or fig|529507.6.peg.1550 or fig|529507.6.peg.3289 | -
rxn04068_c0: Glycocholate amidohydrolase | H2O + Glycocholate <=> Glycine + Cholate | cytosol_0 | 3.5.1.24 | fig|529507.6.peg.2253 or fig|529507.6.peg.3289 or fig|529507.6.peg.1550 | -
rxn02795_c0: Glycochenodeoxycholate amidohydrolase | H2O + Glycochenodeoxycholate <=> Glycine + Chenodiol | cytosol_0 | 3.5.1.24 | fig|529507.6.peg.1550 or fig|529507.6.peg.3289 or fig|529507.6.peg.2253 | -
rxn03289_c0: 3alpha 7alpha 12alpha 24 tetrahydroxy 5beta cholestanoyl CoA NAD plus oxidoreductase | NAD + 3alpha,7alpha,12alpha,24-Tetrahydroxy-5beta-cholestanoyl-CoA <=> NADH + H+ + 3alpha,7alpha,12alpha-Trihydroxy-5beta-24-oxocholestanoyl-CoA | cytosol_0 | 1.1.1.35 | fig|529507.6.peg.3470 or fig|529507.6.peg.1756 | -
rxn03287_c0: 3alpha 7alpha 24 trihydroxy 5beta cholestanoyl CoA NAD plus oxidoreductase | NAD + 3alpha,7alpha,24-Trihydroxy-5beta-cholestanoyl-CoA <=> NADH + H+ + 3alpha,7alpha-Dihydroxy-5beta-24-oxocholestanoyl-CoA | cytosol_0 | 1.1.1.35 | fig|529507.6.peg.1756 or fig|529507.6.peg.3470 | -

Genes: fig|529507.6.peg.1550, fig|529507.6.peg.3289, fig|529507.6.peg.2253, fig|529507.6.peg.3470, fig|529507.6.peg.1756